Cardiolipin Biosynthesis CL(16:0/17:0/21:0/25:0) (SMP0223863)

Organism: Homo sapiens
Category: Metabolite Pathway / Metabolic

Description:
Cardiolipin (CL) is an important component of the inner mitochondrial membrane where it constitutes about 20% of the total lipid composition. It is essential for the optimal function of numerous enzymes that are involved in mitochondrial energy metabolism (Wikipedia). Cardiolipin biosynthesis occurs mainly in the mitochondria, but there also exists an alternative synthesis route for CDP-diacylglycerol that takes place in the endoplasmic reticulum. This second route may supplement this pathway. All membrane-localized enzymes are coloured dark green in the image. First, dihydroxyacetone phosphate (or glycerone phosphate) from glycolysis is used by the cytosolic enzyme glycerol-3-phosphate dehydrogenase [NAD(+)] to synthesize sn-glycerol 3-phosphate. Second, the mitochondrial outer membrane enzyme glycerol-3-phosphate acyltransferase esterifies an acyl-group to the sn-1 position of sn-glycerol 3-phosphate to form 1-acyl-sn-glycerol 3-phosphate (lysophosphatidic acid or LPA). Third, the enzyme 1-acyl-sn-glycerol-3-phosphate acyltransferase converts LPA into phosphatidic acid (PA or 1,2-diacyl-sn-glycerol 3-phosphate) by esterifying an acyl-group to the sn-2 position of the glycerol backbone. PA is then transferred to the inner mitochondrial membrane to continue cardiolipin synthesis. Fourth, magnesium-dependent phosphatidate cytidylyltransferase catalyzes the conversion of PA into CDP-diacylglycerol. Fifth, CDP-diacylglycerol--glycerol-3-phosphate 3-phosphatidyltransferase synthesizes phosphatidylglycerophosphate (PGP). Sixth, phosphatidylglycerophosphatase and protein-tyrosine phosphatase dephosphorylates PGP to form phosphatidylglycerol (PG). Last, cardiolipin synthase catalyzes the synthesis of cardiolipin by transferring a phosphatidyl group from a second CDP-diacylglycerol to PG. It requires a divalent metal cation cofactor.

References:
PMID 16678169, PMID 21173190, PMID 22409430, PMID 18238778, PMID 24549054, PMID 7772607, PMID 14702039, PMID 17974005